One subsystem of P3_C8 (Mvgnu/glyclact), a genome-scale metabolic model of an organism or community that the file does not name: 6 reactions and 3 genes.
The model file names no subsystems; reactions are grouped by the subsystem or pathway that their identifiers have in BiGG, VMH, KEGG or MetaCyc, so a group may be only a fragment of its pathway.

1. Acetyl-CoA synthase (propionate), EC 6.2.1.17
   ATP + CoA + Propionate (n-C3:0) => AMP + Propanoyl-CoA + Diphosphate  (cytosol)
   Genes: BCBOFKEN_02011 or BCBOFKEN_03959

2. PACPT_1
   CoA + Propionyladenylate <=> AMP + Propanoyl-CoA  (cytosol)
   Genes: BCBOFKEN_02011

3. Propionyl-CoA carboxylase, EC 6.4.1.3
   ATP + Bicarbonate + Propanoyl-CoA => ADP + H+ + (S)-Methylmalonyl-CoA + Phosphate  (cytosol)
   Genes: BCBOFKEN_02012

4. PPNDH2
   FAD + Propanoyl-CoA <=> FADH2 + Propenoyl-CoA  (cytosol)

5. APAT_1
   ATP + Propionate (n-C3:0) <=> Propionyladenylate + Diphosphate  (cytosol)
   Genes: BCBOFKEN_02011

6. (S)-Methylmalonate semialdehyde:NAD+ oxidoreductase (CoA-propanoylating), EC 1.2.1.27
   CoA + (S)-Methylmalonate semialdehyde + NAD+ => CO2 + NADH + Propanoyl-CoA  (cytosol)

Genes: BCBOFKEN_02011, BCBOFKEN_03959, BCBOFKEN_02012

Subsystem: Propanoate metabolism